iCS1224 (CarolinSchulte/Rlv3481-lifestyles): Reactions with no subsystem (part 2 of 2)
Organism: an organism or community that the file does not name
274 reactions and 353 genes.

- 3 N2-acetyl-N5-hydroxy-N5-(D-3-hydroxybutyryl)-ornithine -> vicibactin in the cytosol_0. vicibactin synthase, encoded by RL_RS34500.
- FAD + Decanoyl-CoA <-> FADH2 + (2E)-Decenoyl-CoA in the cytosol_0. Decanoyl-CoA dehydrogenase (EC 1.3.8.7), encoded by RL_RS03100 or RL_RS05025.
- NAD + (S)-Hydroxydecanoyl-CoA <-> NADH + H+ + 3-Oxodecanoyl-CoA in the cytosol_0. (S)-3-Hydroxydecanoyl-CoA dehydrogenase (EC 1.1.1.35), encoded by RL_RS03115.
- CoA + 3-Oxodecanoyl-CoA -> Acetyl-CoA + Octanoyl-CoA in the cytosol_0. 3-Oxodecanoyl-CoA cleavage (EC 2.3.1.16), encoded by RL_RS03105.
- FAD + Octanoyl-CoA <-> FADH2 + (2E)-Octenoyl-CoA in the cytosol_0. Octanoyl-CoA dehydrogenase (EC 1.3.8.7), encoded by RL_RS03100 or RL_RS05025.
- FAD + Hexanoyl-CoA <-> FADH2 + (2E)-Hexenoyl-CoA in the cytosol_0. Hexanoyl-CoA dehydrogenase (EC 1.3.8.7), encoded by RL_RS03100 or RL_RS05025.
- NAD + (S)-3-Hydroxybutyryl-CoA <-> NADH + H+ + Acetoacetyl-CoA in the cytosol_0. (S)-3-Hydroxybutanoyl-CoA dehydrogenase (EC 1.1.1.35), encoded by RL_RS03115.
- NAD + (S)-3-Hydroxyhexadecanoyl-CoA <-> NADH + H+ + 3-Oxopalmitoyl-CoA in the cytosol_0. (S)-3-Hydroxyhexadecanoyl-CoA dehydrogenase (EC 1.1.1.35), encoded by RL_RS03115.
- CoA + 3-Oxopalmitoyl-CoA -> Acetyl-CoA + Myristoyl-CoA in the cytosol_0. 3-Oxohexadecanoyl-CoA cleavage (EC 2.3.1.16), encoded by RL_RS03105.
- FAD + Myristoyl-CoA <-> FADH2 + (2E)-Tetradecenoyl-CoA in the cytosol_0. Tetradecanoyl-CoA dehydrogenase (EC 1.3.8.7), encoded by RL_RS03100 or RL_RS05025.
- FAD + Lauroyl-CoA <-> FADH2 + (2E)-Dodecenoyl-CoA in the cytosol_0. Dodecanoyl-CoA dehydrogenase (EC 1.3.8.7), encoded by RL_RS03100 or RL_RS05025.
- H2O + Salicin -> D-Glucose + Saligenin in the cytosol_0. salicin glucohydrolase, encoded by RL_RS21495.
- H2O + beta-methylglucoside -> D-Glucose + Methanol in the cytosol_0. beta-glucosidase (EC 3.2.1.21), encoded by RL_RS21495 or RL_RS34650.
- NAD + Lactitol <-> NADH + H+ + 3-ketolactitol in the cytosol_0. lactitol dehydrogenase, encoded by RL_RS33130 and RL_RS33135.
- H2O + 3-ketolactitol <-> Sorbitol + 3-Keto-beta-D-galactose in the cytosol_0. 3-ketolactitol hydratase, encoded by unknown gene.
- NADPH + H+ + 3-Keto-beta-D-galactose -> NADP + Galactose in the cytosol_0. ketogalactose dehydrogenase (EC 1.1.1.-), encoded by unknown gene.
- ADPglucose -> ADP + H+ + Glycogen in the cytosol_0. glycogen synthase (ADPGlc) (EC 2.4.1.21), encoded by RL_RS21235 and (RL_RS21225 or RL_RS36465).
- Phosphate + Glycogen -> Glucose-1-phosphate in the cytosol_0. 1,4-alpha-glucan-debranching enzyme (EC 2.4.1.1), encoded by RL_RS21220 and RL_RS21245.
- H2O + NAD + hemeO -> NADH + H+ + hemeA in the cytosol_0. Heme A synthase, encoded by RL_RS08650. Gene non-essential for growth on minimal media
- FAD + 2-Methylbutyryl-CoA -> FADH2 + Tiglyl-CoA in the cytosol_0. 2-methyl-butanoyl-CoA dehydrogenase (EC 1.3.99.12), encoded by RL_RS28910.
- NADPH + UDP-N-acetylglucosamine + H+ -> H2O + NADP + UDP-N-acetyl-beta-L-quinovosamine in the cytosol_0. UDP-L-QuiNAc synthesis for LPS, encoded by RL_RS26140.
- 3 GDP-L-fucose + 3 dTDP-6-deoxy-L-talose + 3 UDP-N-acetyl-beta-L-quinovosamine + 4 3-acetimidoylamino-3-deoxy-d-gluco-hexuronic acid + oligosaccharide_dephosphorylated_GalA added_oxidised -> 13 H2O + 3 UDP + 3 GDP + 9 H+ + 3 dTDP + lipopolysaccharide in the cytosol_0. addition of the O-antigen to LPS, encoded by RL_RS04245 and RL_RS04250. Methylation and acetylation reactions have been omitted
- dTDP-4-oxo-6-deoxy-D-glucose <-> dTDP-L-lyxo-6d-4-hexulose in the cytosol_0. dTDP-6-deoxy-d-xylo-4-hexulose-3,5-epimerase, encoded by RL_RS08430.
- NADH + H+ + dTDP-L-lyxo-6d-4-hexulose <-> NAD + dTDP-6-deoxy-L-talose in the cytosol_0. thymidine diphosphate-6-deoxy-l-lyxo-4-hexulose reductase, encoded by RL_RS03165 or unknown gene.
- kdo2-lipid iva + 3 Hydroxy C28 ACPXL -> ACP + VLCFA KDO2 lipid A in the cytosol_0. VLFCA transferase, encoded by RL_RS14520. Gene required for growth in minimal media
- UDP-galactose + GDP-mannose + 3 UDPgalacturonate + 3 CMP-KDO + VLCFA KDO2 lipid A -> 4 UDP + GDP + 3 CMP + 8 H+ + lipid A_core oligosaccharide in the cytosol_0. addition of the core oligosaccharide to lipid A, encoded by RL_RS17720 and RL_RS17715 and RL_RS17635 and RL_RS07625 and RL_RS07620 and RL_RS07635. RgtABC use dodecaprenylphosphatephosphate-galacturonate as a donor; we have used UDP-galacturonate instead for simplicity
- 2 H2O + lipid A_core oligosaccharide -> 2 Phosphate + oligosaccharide dephosphorylated in the cytosol_0. lipid A 1' and 4' phosphatase, encoded by RL_RS24225 and RL_RS08140.
- UDPgalacturonate + oligosaccharide dephosphorylated -> H2O + UDP + H+ + oligosaccharide_dephosphorylated_GalA added in the cytosol_0. addition of galacturonic acid to lipid A, encoded by RL_RS03600. RgtD uses dodecaprenylphosphatephosphate-galacturonate as a donor; we have used UDP-galacturonate instead for simplicity
- H2O + O2 + oligosaccharide_dephosphorylated_GalA added -> H2O2 + oligosaccharide_dephosphorylated_GalA added_oxidised in the cytosol_0. lpxQ oxidase reaction, encoded by RL_RS04535.
- -> 3-acetimidoylamino-3-deoxy-d-gluco-hexuronic acid in the cytosol_0. source for 3-acetimidoylamino-3-deoxy-d-gluco-hexuronic acid, encoded by RL_RS30040 and RL_RS04285 and RL_RS04290 and RL_RS04300 and RL_RS04305 and RL_RS04310. pathway for the synthesis of this O-antigen component has not been elucidated
- ATP + DKH -> ADP + H+ + DKHP in the cytosol_0. DKH kinase (EC 2.7.1.92), encoded by RL_RS07765.
- Nitrate + FADH2 -> H2O + FAD + Nitrite in the cytosol_0. nitrate reductase_FADH (EC 1.7.99.4), encoded by RL_RS10320.
- NADPH + 2 Oxidizedferredoxin <-> NADP + H+ + 2 Reducedferredoxin in the cytosol_0. Ferredoxin:NADP+ oxidoreductase (EC 1.18.1.2), encoded by RL_RS12225. Gene required for growth on minimal media
- L-Cysteine -> L-Alanine + S in the cytosol_0. sulfur atom for Fe–S cluster biogenesis (EC 2.8.1.7), encoded by RL_RS13315 and RL_RS13290 and RL_RS25515. Both genes required for growth on minimal media; SufS has been suggested to fulfill the function of NifS, which is not present in the genome of R. leguminosarum
- 4 S + 4 Fe2+ -> iron-sulfur-cluster in the cytosol_0. iron sulfur cluster assembly, encoded by RL_RS13040 and RL_RS13310 and RL_RS13295. SufB and SufB required for growth on minimal media; insertions in RL_RS13040 detrimental for bacteroids and nodule bacteria
- 2 UDP-N-acetylglucosamine <-> 2 UDP + 2 H+ + di-GlcNac in the cytosol_0. N-acetylglucosaminyltransferase_ disaccharide, encoded by RL_RS33975. Gene required for (competitive) symbiosis formation
- UDP-N-acetylglucosamine + di-GlcNac <-> UDP + H+ + tri-GlcNac in the cytosol_0. N-acetylglucosaminyltransferase_ trisaccharide, encoded by RL_RS28310. Gene required for (competitive) symbiosis formation
- UDP-N-acetylglucosamine + tri-GlcNac <-> UDP + H+ + tetra-GlcNac in the cytosol_0. N-acetylglucosaminyltransferase_ tetrasaccharide, encoded by RL_RS28310. Gene required for (competitive) symbiosis formation
- H2O + tetra-GlcNac <-> Acetate + H+ + deacetylated tetra-GlcNac in the cytosol_0. Nod factor backbone deacetylase, encoded by pRL100186. Gene required for (competitive) symbiosis formation
- H2O + N Acetyl D galactosamine 6 phosphate <-> Acetate + D-Galactosamine 6-phosphate in the cytosol_0. N-Acetyl-D-galactosamine-6-phosphate amidohydrolase (EC 3.5.1.25), encoded by unknown gene.
- H2O + succanimate -> NH3 + Succinate in the cytosol_0. succanimate deamination, encoded by RL_RS31920. Gene associated by similarity to AtzE from Pseudomonas sp.
- O2 + 4 H+ + 4 Cytochrome c2+ -> 2 H2O + 4 Cytochrome c3+ in the cytosol_0. Ferrocytochrome-c:oxygen oxidoreductase (EC 1.9.3.1), encoded by (RL_RS05305 and RL_RS05310 and RL_RS05315 and RL_RS05320 and RL_RS05325) and (RL_RS28405 and RL_RS28410 and RL_RS28415) or (RL_RS25960 and RL_RS25965 and RL_RS25970) and (RL_RS28400 and RL_RS25975). Cox genes required for growth on minimal media
- FADH2 + Ubiquinone-8 -> FAD + Ubiquinol-8 in the cytosol_0. FADH2-dependent ubiquinone reduction, encoded by RL_RS08915 and RL_RS08845 and RL_RS08905 and RL_RS08885 and RL_RS08850 and RL_RS08875 and RL_RS08865 and RL_RS08840 and RL_RS08895 and RL_RS08890 and RL_RS08870 and RL_RS08880 and RL_RS08855 and RL_RS08900 and RL_RS08910. Genes required for growth on minimal media
- O2 + 2 2-Methylbutyryl-CoA -> 2 H2O + 2 Tiglyl-CoA in the cytosol_0. (S)-2-methylbutanoyl-CoA:oxygen 2,3-oxidoreductase (EC 1.3.99.2), encoded by RL_RS28910 or RL_RS29285 or RL_RS23250.
- (R)-3-Hydroxybutanoyl-CoA -> CoA + Poly-beta-hydroxybutyrate in the cytosol_0. poly-beta-hydroxybutyrate (PHB) synthesis (EC 2.3.1.-), encoded by pRL100104 and RL_RS27925.
- H2O + Poly-beta-hydroxybutyrate -> H+ + (R)-3-Hydroxybutanoate in the cytosol_0. poly-beta-hydroxybutyrate (PHB) depolymerase, encoded by RL_RS00085 and RL_RS07795.
- O2 + L-Phenylalanine + Tetrahydrobiopterin -> L-Tyrosine + 4a-Hydroxytetrahydrobiopterin in the cytosol_0. L-phenylalanine,tetrahydrobiopterin:oxygen oxidoreductase(4-hydroxylating) (EC 1.14.16.1), encoded by RL_RS09685.
- 4a-Hydroxytetrahydrobiopterin <-> H2O + Dihydrobiopterin in the cytosol_0. 4a-hydroxytetrahydrobiopterin hydro-lyase (EC 4.2.1.96), encoded by RL_RS23315.
- ATP + PPi -> ADP + H+ + Triphosphate in the cytosol_0. polyphosphate kinase - reaction 1 (EC 2.7.4.1), encoded by RL_RS08285.
- ATP + Phosphate -> ADP + PPi in the cytosol_0. polyphosphate kinase - reaction 2 (EC 2.7.4.1), encoded by RL_RS08285.
- 2 H2O + O2 + Urate -> CO2 + H2O2 + Allantoin in the cytosol_0. uricase (EC 1.7.3.3), encoded by RL_RS18475.
- H2O + Allantoin -> H+ + Allantoate in the cytosol_0. allantoin deaminase (EC 3.5.2.5), encoded by RL_RS01920.
- H2O + dATP -> PPi + H+ + dAMP in the cytosol_0. Nucleoside triphosphate pyrophosphorylase (datp) (EC 3.6.1.-), encoded by RL_RS11825.
- H2O + TTP -> PPi + H+ + dTMP in the cytosol_0. TTP diphosphohydrolase (diphosphate-forming) (EC 3.6.1.-), encoded by RL_RS11825.
- ATP + H2CO3 + AIR -> ADP + Phosphate + H+ + 5'-Phosphoribosyl-4-carboxy-5-aminoimidazole in the cytosol_0. NCAIR synthetase and NCAIR mutase (EC 6.3.4.18), encoded by RL_RS20870 and RL_RS20875. Genes required for growth on minimal media
- dATP + GMP <-> GDP + dADP in the cytosol_0. guanylate kinase (GMP:dATP) (EC 2.7.4.8), encoded by RL_RS08105. Gene required for growth on minimal media
- AMP + GTP <-> ADP + GDP in the cytosol_0. adenylate kinase (GTP) (EC 2.7.4.10), encoded by RL_RS09350.
- ATP + L-Rhamnose -> ADP + H+ + Rhamnose 1 phosphate in the cytosol_0. L-rhamnose kinase, encoded by RL_RS31820.
- Rhamnose 1 phosphate <-> L-Rhamnulose 1-phosphate in the cytosol_0. L-rhamnose 1-phosphate isomerase, encoded by RL_RS31865.
- H+ + hexadecanoyl-acp + Malonyl-acyl-carrierprotein- -> CO2 + ACP + 3-Oxooctodecanoyl-ACP in the cytosol_0. 3-oxooctadecanoyl-ACP synthase (EC 2.3.1.0), encoded by RL_RS00630 and RL_RS08090. Genes required for growth on minimal media
- NADPH + H+ + 3-Oxooctodecanoyl-ACP <-> NADP + 3-Hydroxyoctodecanoyl-ACP in the cytosol_0. 3-oxooctadecanoyl-ACP dehydrogenase (EC 1.1.1.0), encoded by RL_RS08080. Gene required for growth on minimal media
- 3-Hydroxyoctodecanoyl-ACP <-> H2O + trans-Octodec-2-enoyl-ACP in the cytosol_0. (R)-3-hydroxy-octadecanoyl-ACP dehydratase (EC 4.2.1.0), encoded by RL_RS11550 and RL_RS00625. Genes required for growth on minimal media
- NADH + H+ + trans-Octodec-2-enoyl-ACP -> NAD + Octadecanoyl-ACP in the cytosol_0. trans-octadec-2-enoyl-ACP reductase (EC 1.3.1.0), encoded by RL_RS00635. Gene required for growth on minimal media
- NADH + O2 + H+ + Stachydrine <-> H2O + NAD + Formaldehyde + N-methyl-L-proline in the cytosol_0. stachydrine N-demethylation, encoded by RL_RS05010 or RL_RS35590. R. leguminosarum can utilize stachydrine as a carbon/nitrogen source
- H2O + O2 + N-methyl-L-proline <-> H2O2 + Formaldehyde + L-Proline in the cytosol_0. N-methyl-L-proline N-demethylation (EC 1.5.3.-), encoded by RL_RS35495. R. leguminosarum can utilize stachydrine as a carbon/nitrogen source
- ATP + Phycite -> ADP + H+ + D-Erythritol 4-phosphate in the cytosol_0. ATP:erythritol 4-phosphotransferase (EC 2.7.1.27), encoded by RL_RS33945.
- NAD + D-Erythritol 4-phosphate <-> NADH + H+ + L-3-tetrulose-4-P in the cytosol_0. erythritol 4-phosphate dehydrogenase, encoded by RL_RS33950.
- L-3-tetrulose-4-P <-> D-3-tetrulose-4-P in the cytosol_0. L-3-tetrulose-4-P isomerase, encoded by RL_RS33955.
- D-3-tetrulose-4-P <-> D-erythrulose-4-P in the cytosol_0. D-3-tetrulose-4-P isomerase, encoded by RL_RS33935.
- D-erythrulose-4-P <-> D-Erythrose4-phosphate in the cytosol_0. D-erythrulose-4-P isomerase, encoded by RL_RS33975 or RL_RS13935.
- ATP + D-Chondrosamine -> ADP + H+ + D-Galactosamine 6-phosphate in the cytosol_0. galactosamine kinase (EC 2.7.1.-), encoded by RL_RS19660.
- ATP + N-Acetyl-D-chondrosamine <-> ADP + H+ + N Acetyl D galactosamine 6 phosphate in the cytosol_0. N-acetyl-D-galactosamine 6-phosphotransferase (EC 2.7.1.-), encoded by RL_RS19660.
- UDP-6-sulfoquinovose + 1-cis-vaccenoyl-2-steric-sn-glycerol <-> UDP + H+ + Sulfoquinovosyl-1-cis-vaccenoyl-steric-sn-glycerol in the cytosol_0. Sulfoquinovosyldiacylglycerol  biosynthesis (36:1) (EC 2.4.1.-), encoded by RL_RS20510 and RL_RS20515.
- Sulfoquinovosyl-1-cis-vaccenoyl(cyclopropanated)-2-palmitic + Sulfoquinovosyl-1-cis-vaccenoyl-steric-sn-glycerol + Sulfoquinovosyl-1-cis-vaccenoyl-2-palmitic -> total SL lipids in the cytosol_0. overall sulfolipid reaction, no gene assigned.
- UDP-6-sulfoquinovose + 1-cis-vaccenoyl-2-palmitic <-> UDP + H+ + Sulfoquinovosyl-1-cis-vaccenoyl-2-palmitic in the cytosol_0. Sulfoquinovosyldiacylglycerol  biosynthesis (34:1) (EC 2.4.1.-), encoded by RL_RS20510 and RL_RS20515.
- S-Adenosyl-L-methionine + Sulfoquinovosyl-1-cis-vaccenoyl-2-palmitic -> S-Adenosyl-homocysteine + H+ + Sulfoquinovosyl-1-cis-vaccenoyl(cyclopropanated)-2-palmitic in the cytosol_0. SL(C35:1) cyclopropanation (EC 2.1.1.79), encoded by RL_RS07835. Gene required for growth on complete media
- NAD + Dihydrolipoamide -> NADH + H+ + Lipoamide in the cytosol_0. 2-oxoglutarate dehydrogenase E3 component (EC 1.8.1.4), encoded by RL_RS22840. Gene required for growth in minimal media, enzyme activity measured
- H2O [cytosol_0] + ATP [cytosol_0] + 2 Citrate [extracellular_0] + fe3 [extracellular_0] -> ADP [cytosol_0] + Phosphate [cytosol_0] + H+ [cytosol_0] + 2 Citrate [cytosol_0] + fe3 [cytosol_0]. Fe(III) dicitrate ABC transport, encoded by RL_RS14010 and RL_RS14015 and RL_RS14020.
- Citrate -> Acetate + Oxaloacetate in the cytosol_0. citrate lyase (EC 4.1.3.6), encoded by RL_RS24195 or RL_RS28860.
- Citrate <-> Isocitrate in the cytosol_0. citrate hydroxymutase (EC 4.2.1.3), encoded by RL_RS23365. Gene required for growth in minimal media, enzyme activity measured
- NADPH + 2 fe3 -> NADP + H+ + 2 Fe2+ in the cytosol_0. Fe(II):NADP+ oxidoreductase (EC 1.16.1.9), encoded by RL_RS34535.
- H2O [cytosol_0] + ATP [cytosol_0] + fe3 [extracellular_0] + vicibactin [extracellular_0] -> ADP [cytosol_0] + Phosphate [cytosol_0] + H+ [cytosol_0] + fe3 [cytosol_0] + vicibactin [cytosol_0]. vicibactin import via ABC transporter, encoded by RL_RS29035 and RL_RS29040 and RL_RS29045 and RL_RS29030 and RL3694.
- NADH + 2-C-methyl-D-erythritol2-4-cyclodiphosphate -> H2O + NAD + 1-Hydroxy-2-methyl-2-butenyl 4-diphosphate in the cytosol_0. MECDPDH (EC 1.17.7.3), encoded by RL_RS23845. Gene required for growth on complete media
- O2 + 2-Octaprenyl-6-methoxyphenol -> H2O + 2-Octaprenyl-6-methoxy-1,4-benzoquinone in the cytosol_0. 2-octaprenyl-6-methoxyphenol hydroxylase, encoded by RL_RS11855. Gene required for growth on complete media
- 5 Isopentenyldiphosphate + Farnesyldiphosphate -> 5 PPi + Farnesylfarnesylgeraniol in the cytosol_0. octaprenyl-diphosphate synthase (EC 2.5.1.90), encoded by RL_RS04885. Gene required for growth on minimal media
- H+ + Malonyl-acyl-carrierprotein- + cis-3-Decenoyl-[acyl-carrier protein] -> CO2 + ACP + (5Z)-3-oxo-docec-5-enoyl-ACP in the cytosol_0. beta-keto-cis-delta-5-dodecanoyl-ACP synthase (EC 2.3.1.41), encoded by RL_RS00630. Gene required for growth on minimal media
- NADP + (3R 5Z)-3-hydroxy-dodec-5-enoyl-ACP <-> NADPH + H+ + (5Z)-3-oxo-docec-5-enoyl-ACP in the cytosol_0. 3-oxo-cis-delta-5-dodecenoyl-ACP dehydrogenase (EC 1.1.1.100), encoded by RL_RS08080. Gene required for growth on minimal media
- NADP + (3R)-3-hydroxy-cis-delta-9-hexadecenoyl-ACP <-> NADPH + H+ + 3-oxo-cis-delta-9-hexadecenoyl-ACP in the cytosol_0. 3-oxo-cis-delta-9-hexadecenoyl-ACP dehydrogenase (EC 1.1.1.100), encoded by RL_RS08080. Gene required for growth on minimal media
- (3R)-3-hydroxy-cis-delta-9-hexadecenoyl-ACP <-> H2O + trans-delta-3-cis-delta-9-hexadecenoyl-ACP in the cytosol_0. 3-hydroxy-cis-delta-9-hexadecenoyl-ACP dehydratase (EC 4.2.1.59), encoded by RL_RS11550. Gene required for growth on minimal media
- NADH + H+ + trans-delta-3-cis-delta-9-hexadecenoyl-ACP -> NAD + palmitoleoyl-ACP in the cytosol_0. palmitoleoyl-ACP reductase (EC 1.3.1.9), encoded by RL_RS00635. Gene required for growth on minimal media
- H+ + Malonyl-acyl-carrierprotein- + palmitoleoyl-ACP -> CO2 + ACP + 3-oxo-cis-vacc-11-enoyl-ACP in the cytosol_0. 3-oxo-cis-vaccenoyl-ACP synthase (EC 2.3.1.179), encoded by RL_RS08090. Gene required for growth on minimal media
- NADPH + H+ + 3-oxo-cis-vacc-11-enoyl-ACP <-> NADP + (R)-3-hydroxy-cis-vacc-11-enoyl-ACP in the cytosol_0. 3-oxo-cis-vaccenoyl-ACP dehydrogenase (EC 1.1.1.100), encoded by RL_RS08080. Gene required for growth on minimal media
- (R)-3-hydroxy-cis-vacc-11-enoyl-ACP <-> H2O + (2-trans-11-cis)-vaccen-2-enoyl-ACP in the cytosol_0. 3-hydroxy-cis-vaccenoyl-ACP dehydratase (EC 4.2.1.59), encoded by RL_RS11550. Gene required for growth on minimal media
- NADH + H+ + (2-trans-11-cis)-vaccen-2-enoyl-ACP -> NAD + Cis-vaccenoyl-ACPs in the cytosol_0. cis-vaccen-2-enoyl-ACP reductase (EC 1.3.1.9), encoded by RL_RS00635. Gene required for growth on minimal media
- (3R 5Z)-3-hydroxy-dodec-5-enoyl-ACP <-> H2O + (3E 5Z)-dodeca-3 5-dienoyl-ACP in the cytosol_0. 3-hydroxy-cis-delta-5-dodecenoyl-ACP dehydratase (EC 4.2.1.59), encoded by RL_RS11550. Gene required for growth on minimal media
- NADH + H+ + (3E 5Z)-dodeca-3 5-dienoyl-ACP -> NAD + (5Z)-dodec-5-enoyl-ACP in the cytosol_0. cis-delta-5-dodecenoyl-ACP reductase (EC 1.3.1.9), encoded by RL_RS00635. Gene required for growth on minimal media
- (3R)-3-hydroxy-cis-delta-7-tetradecenoyl-ACP <-> H2O + trans-delta-3-cis-delta-7-tetradecenoyl-ACP in the cytosol_0. 3-oxo-cis-delta-7-tetradecenoyl-ACP dehydratase (EC 4.2.1.59), encoded by RL_RS11550. Gene required for growth on minimal media
- NADH + H+ + trans-delta-3-cis-delta-7-tetradecenoyl-ACP -> NAD + cis-delta-7-tetradecenoyl-ACP in the cytosol_0. cis-delta-7-tetradecenoyl-ACP reductase (EC 1.3.1.9), encoded by RL_RS00635. Gene required for growth on minimal media
- H+ + Malonyl-acyl-carrierprotein- + cis-delta-7-tetradecenoyl-ACP -> CO2 + ACP + 3-oxo-cis-delta-9-hexadecenoyl-ACP in the cytosol_0. 3-oxo-cis-delta-9-hexadecenoyl-ACP synthase (EC 2.3.1.179, 2.3.1.41), encoded by RL_RS00630 and RL_RS08090. Genes required for growth on minimal media
- NAD + 3-Hydroxyisobutyrate -> NADH + H+ + 3-Oxo-2-methylpropanoate in the cytosol_0. 3-hydroxyisobutyrate dehydrogenase _ 2 (EC 1.1.1.31), encoded by RL_RS31810.
- NAD + CoA + 3-Oxo-2-methylpropanoate -> NADH + CO2 + Propionyl-CoA in the cytosol_0. malonate-semialdehyde dehydrogenase (EC 1.2.1.27), encoded by RL_RS04070.
- O2 + Ornithine + FADH2 -> H2O + FAD + (2S)-2-azaniumyl-5-(hydroxyamino)pentanoate in the cytosol_0. ornithine hydroxylase (EC 1.14.13.195), encoded by RL_RS34495.
- ATP + (S)-3-Hydroxybutyryl-CoA + (2S)-2-azaniumyl-5-(hydroxyamino)pentanoate -> CoA + PPi + AMP + H+ + L-N5 -hydroxy-N5 -(D-3-hydroxybutyryl)-ornithine in the cytosol_0. D-3-hydroxybutyrate-ornithine condensation, encoded by RL_RS34510.
- L-N5 -hydroxy-N5 -(D-3-hydroxybutyryl)-ornithine <-> N5-hydroxy-N5-(D-3-hydroxybutyryl)-D-ornithine in the cytosol_0. vicibactin epimerase, encoded by RL_RS34520.
- NADP + (R)-3-Hydroxyoctanoyl-[acyl-carrier protein] <-> NADPH + H+ + 3-oxooctanoyl-acp in the cytosol_0. 3-oxooctanoyl-ACP dehydrogenase VLCFA, encoded by RL_RS14525. Gene required for growth on minimal media
- (R)-3-Hydroxyoctanoyl-[acyl-carrier protein] <-> H2O + (2E)-Octenoyl-[acp] in the cytosol_0. (R)-3-hydroxy-octanoyl-ACP dehydratase VLCFA, encoded by RL_RS14540. Gene required for growth on minimal media
- NADH + H+ + (2E)-Octenoyl-[acp] -> NAD + Octanoyl-ACP in the cytosol_0. trans-oct-2-enoyl-ACP reductase VLCFA, encoded by RL_RS05255. Gene required for growth on minimal media
- H+ + Octanoyl-ACP + Malonyl-acyl-carrierprotein- -> CO2 + 3-oxodecanoyl-acp + ACP in the cytosol_0. 3-oxodecanoyl-ACP synthase VLCFA, encoded by RL_RS14530 and RL_RS14535. Genes required for growth on minimal media
- NADP + (R)-3-Hydroxydecanoyl-[acyl-carrier protein] <-> NADPH + H+ + 3-oxodecanoyl-acp in the cytosol_0. 3-oxydecanoyl-ACP dehydrogenase VLCFA, encoded by RL_RS14525. Gene required for growth on minimal media
- (R)-3-Hydroxydecanoyl-[acyl-carrier protein] <-> H2O + (2E)-Decenoyl-[acp] in the cytosol_0. (R)-3-hydroxy-decanoyl-ACP dehydratase VLCFA, encoded by RL_RS14540. Gene required for growth on minimal media
- NADH + H+ + (2E)-Decenoyl-[acp] -> NAD + Decanoyl-ACP in the cytosol_0. trans-dec-2-enoyl-ACP reductase VLCFA, encoded by RL_RS05255. Gene required for growth on minimal media
- H+ + Decanoyl-ACP + Malonyl-acyl-carrierprotein- -> CO2 + 3-oxododecanoyl-acp + ACP in the cytosol_0. 3-oxo-dodecanoyl-ACP synthase VLCFA, encoded by RL_RS14530 and RL_RS14535. Genes required for growth on minimal media
- NADP + D-3-Hydroxydodecanoyl-[acp] <-> NADPH + H+ + 3-oxododecanoyl-acp in the cytosol_0. 3-oxo-dodecanoyl-ACP dehydrogenase VLCFA, encoded by RL_RS14525. Gene required for growth on minimal media
- D-3-Hydroxydodecanoyl-[acp] <-> H2O + (2E)-Dodecenoyl-[acp] in the cytosol_0. (R)-3-hydroxy-dodecanoyl-ACP dehydratase VLCFA, encoded by RL_RS14540. Gene required for growth on minimal media
- NADH + H+ + (2E)-Dodecenoyl-[acp] -> NAD + Dodecanoyl-ACP in the cytosol_0. trans-dodec-2-enoyl-ACP reductase VLCFA, encoded by RL_RS05255. Gene required for growth on minimal media
- HMA <-> H2O + (2E)-Tetradecenoyl-[acp] in the cytosol_0. (R)-3-hydroxy-tetradecanoyl-ACP dehydratase VLCFA, encoded by RL_RS14540. Gene required for growth on minimal media
- NADH + H+ + (2E)-Tetradecenoyl-[acp] -> NAD + Myristoyl-ACP in the cytosol_0. trans-tetradec-2-enoyl-ACP reductase VLCFA, encoded by RL_RS05255.
- H+ + Myristoyl-ACP + Malonyl-acyl-carrierprotein- -> CO2 + 3-oxohexadecanoyl-acp + ACP in the cytosol_0. 3-oxohexadecanoyl-ACP synthase VLCFA, encoded by RL_RS14530 and RL_RS14535. Genes required for growth on minimal media
- NADP + R-3-hydroxypalmitoyl-acyl-carrierprotein- <-> NADPH + H+ + 3-oxohexadecanoyl-acp in the cytosol_0. 3-oxohexadecanoyl-ACP dehydrogenase VLCFA, encoded by RL_RS14525. Gene required for growth on minimal media
- R-3-hydroxypalmitoyl-acyl-carrierprotein- <-> H2O + (2E)-Hexadecenoyl-[acp] in the cytosol_0. (R)-3-hydroxy-hexadecanoyl-ACP dehydratase VLCFA, encoded by RL_RS14540. Gene required for growth on minimal media
- NADH + H+ + (2E)-Hexadecenoyl-[acp] -> NAD + hexadecanoyl-acp in the cytosol_0. trans-hexadec-2-enoyl-ACP reductase VLCFA, encoded by RL_RS05255. Gene required for growth on minimal media
- H+ + hexadecanoyl-acp + Malonyl-acyl-carrierprotein- -> CO2 + ACP + 3-Oxooctodecanoyl-ACP in the cytosol_0. 3-oxooctadecanoyl-ACP synthase VLCFA, encoded by RL_RS14530 and RL_RS14535. Genes required for growth on minimal media
- NADPH + H+ + 3-Oxooctodecanoyl-ACP <-> NADP + 3-Hydroxyoctodecanoyl-ACP in the cytosol_0. 3-oxooctadecanoyl-ACP dehydrogenase VLCFA, encoded by RL_RS14525. Gene required for growth on minimal media
- 3-Hydroxyoctodecanoyl-ACP <-> H2O + trans-Octodec-2-enoyl-ACP in the cytosol_0. (R)-3-hydroxy-octadecanoyl-ACP dehydratase VLCFA, encoded by RL_RS14540.
- NADH + H+ + trans-Octodec-2-enoyl-ACP -> NAD + Octadecanoyl-ACP in the cytosol_0. trans-octadec-2-enoyl-ACP reductase VLCFA, encoded by RL_RS05255. Gene required for growth on minimal media
- H+ + Malonyl-acyl-carrierprotein- + Octadecanoyl-ACP -> CO2 + ACP + 3 Oxo C20 ACPXL in the cytosol_0. 3-oxo-C20-ACP synthase VLCFA, encoded by RL_RS14530 and RL_RS14535. Genes required for growth on minimal media
- NADP + 3 Hydroxy C20 ACPXL <-> NADPH + H+ + 3 Oxo C20 ACPXL in the cytosol_0. 3-oxo-C20-ACP dehydrogenase VLCFA, encoded by RL_RS14525. Gene required for growth on minimal media
- 3 Hydroxy C20 ACPXL <-> H2O + trans C20 2 enoyl ACPXL in the cytosol_0. (R)-3-hydroxy-C20-ACP dehydratase VLCFA, encoded by RL_RS14540. Gene required for growth on minimal media
- NADH + H+ + trans C20 2 enoyl ACPXL -> NAD + C20 ACPXL in the cytosol_0. trans-C20-2-enoyl-ACP reductase VLCFA, encoded by RL_RS05255. Gene required for growth on minimal media
- H+ + Malonyl-acyl-carrierprotein- + C20 ACPXL -> CO2 + ACP + 3 Oxo C22 ACPXL in the cytosol_0. 3-oxo-C22-ACP synthase VLCFA, encoded by RL_RS14530 and RL_RS14535. Genes required for growth on minimal media
- NADP + 3 Hydroxy C22 ACPXL <-> NADPH + H+ + 3 Oxo C22 ACPXL in the cytosol_0. 3-oxo-C22-ACP dehydrogenase VLCFA, encoded by RL_RS14525. Gene required for growth on minimal media
- (R)-3-Hydroxybutanoyl-[acyl-carrier protein] <-> H2O + But-2-enoyl-[acyl-carrier protein] in the cytosol_0. (R)-3-hydroxy-butanoyl-ACP dehydratase VLCFA, encoded by RL_RS14540. Gene required for growth on minimal media
- NADH + H+ + But-2-enoyl-[acyl-carrier protein] -> NAD + Butyryl-ACP in the cytosol_0. but-2-enoyl-ACP reductase VLCFA, encoded by RL_RS05255. Gene required for growth on minimal media
- H+ + Butyryl-ACP + Malonyl-acyl-carrierprotein- -> CO2 + 3-Oxohexanoyl-[acp] + ACP in the cytosol_0. 3-oxohexanoyl-ACP synthase VLCFA, encoded by RL_RS14530 and RL_RS14535. Genes required for growth on minimal media
- NADP + D-3-Hydroxyhexanoyl-[acp] <-> NADPH + H+ + 3-Oxohexanoyl-[acp] in the cytosol_0. 3-oxohexanoyl-ACP dehydrogenase VLCFA, encoded by RL_RS14525. Gene required for growth on minimal media
- 3 Hydroxy C22 ACPXL <-> H2O + trans C22 2 enoyl ACPXL in the cytosol_0. (R)-3-hydroxy-C22-ACP dehydratase VLCFA, encoded by RL_RS14540. Gene required for growth on minimal media
- NADH + H+ + trans C22 2 enoyl ACPXL -> NAD + C22 ACPXL in the cytosol_0. trans-C22-2-enoyl-ACP reductase VLCFA, encoded by RL_RS05255. Gene required for growth on minimal media
- H+ + Malonyl-acyl-carrierprotein- + C22 ACPXL -> CO2 + ACP + 3 Oxo C24 ACPXL in the cytosol_0. 3-oxo-C24-ACP synthase VLCFA, encoded by RL_RS14530 and RL_RS14535. Genes required for growth on minimal media
- NADP + 3 Hydroxy C24 ACPXL <-> NADPH + H+ + 3 Oxo C24 ACPXL in the cytosol_0. 3-oxo-C24-ACP dehydrogenase VLCFA, encoded by RL_RS14525. Gene required for growth on minimal media
- 3 Hydroxy C24 ACPXL <-> H2O + trans C24 2 enoyl ACPXL in the cytosol_0. (R)-3-hydroxy-C24-ACP dehydratase VLCFA, encoded by RL_RS14540. Gene required for growth on minimal media
- NADH + H+ + trans C24 2 enoyl ACPXL -> NAD + C24 ACPXL in the cytosol_0. trans-C24-2-enoyl-ACP reductase VLCFA, encoded by RL_RS05255. Gene required for growth on minimal media
- H+ + Malonyl-acyl-carrierprotein- + C24 ACPXL -> CO2 + ACP + 3 Oxo C26 ACPXL in the cytosol_0. 3-oxo-C26-ACP synthase VLCFA, encoded by RL_RS14530 and RL_RS14535. Genes required for growth on minimal media
- NADP + 3 Hydroxy C26 ACPXL <-> NADPH + H+ + 3 Oxo C26 ACPXL in the cytosol_0. 3-oxo-C26-ACP dehydrogenase VLCFA, encoded by RL_RS14525. Gene required for growth on minimal media
- 3 Hydroxy C26 ACPXL <-> H2O + trans C26 2 enoyl ACPXL in the cytosol_0. (R)-3-hydroxy-C26-ACP dehydratase VLCFA, encoded by RL_RS14540. Gene required for growth on minimal media
- NADH + H+ + trans C26 2 enoyl ACPXL -> NAD + C26 ACPXL in the cytosol_0. trans-C26-2-enoyl-ACP reductase VLCFA, encoded by RL_RS05255. Gene required for growth on minimal media
- H+ + Malonyl-acyl-carrierprotein- + C26 ACPXL -> CO2 + ACP + 3 Oxo C28 ACPXL in the cytosol_0. 3-oxo-C28-ACP synthase VLCFA, encoded by RL_RS14530 and RL_RS14535. Genes required for growth on minimal media
- NADP + 3 Hydroxy C28 ACPXL <-> NADPH + H+ + 3 Oxo C28 ACPXL in the cytosol_0. 3-oxo-C28-ACP dehydrogenase VLCFA, encoded by RL_RS14525. Gene required for growth on minimal media
- D-3-Hydroxyhexanoyl-[acp] <-> H2O + (2E)-Hexenoyl-[acp] in the cytosol_0. (R)-3-hydroxy-hexanoyl-ACP dehydratase VLCFA, encoded by RL_RS14540. Gene required for growth on minimal media
- NADH + H+ + (2E)-Hexenoyl-[acp] -> NAD + Hexanoyl-ACP in the cytosol_0. trans-hex-2-enoyl-ACP reductase VLCFA, encoded by RL_RS05255. Gene required for growth on minimal media
- H+ + Hexanoyl-ACP + Malonyl-acyl-carrierprotein- -> CO2 + 3-oxooctanoyl-acp + ACP in the cytosol_0. 3-oxooctanoyl-ACP synthase VLCFA, encoded by RL_RS14530 and RL_RS14535. Genes required for growth on minimal media